Lysine metabolism in Enterococcus faecalis B2202
Subsystem of AGORA2 Enterococcus faecalis B2202, a genome-scale metabolic model of Enterococcus faecalis B2202, version 2.01. It holds 7 reactions and 6 genes.

reaction | equation | compartment | EC | gene rule | PMID
4HTHDS: 4-hydroxy-tetrahydrodipicolinate synthase | L-Aspartate 4-semialdehyde + Pyruvate <-> 4-hydroxy-tetrahydrodipicolinate + H2O + H+ | cytosol | - | 1157384.3.1139.peg | -
4HTHDR: 4-hydroxy-tetrahydrodipicolinate reductase | 4-hydroxy-tetrahydrodipicolinate + H+ + NADH <-> H2O + NAD+ + 2,3,4,5-Tetrahydrodipicolinate | cytosol | - | 1157384.3.1496.peg | -
26DAPLLATi: L,L-diaminopimelate aminotransferase (irreversible) | L-glutamate + H2O + H+ + 2,3,4,5-Tetrahydrodipicolinate -> LL-2,6-Diaminoheptanedioate + 2-Oxoglutarate | cytosol | - | 1157384.3.1091.peg | -
DAPE: diaminopimelate epimerase | LL-2,6-Diaminoheptanedioate <-> meso-2,6-Diaminoheptanedioate | cytosol | 5.1.1.7 | SOA_RS07020 | -
ACEDIPIT: Acetyl-L,L-diaminopimelate aminotransferase | 2-Oxoglutarate + N6-Acetyl-LL-2,6-diaminoheptanedioate <-> N Acetyl L 2 amino 6 oxopimelate + L-glutamate | cytosol | 2.6.1.- | 1157384.3.1092.peg | -
DAPDAi: N-acetyl-L,L-diaminopimelate deacetylase irreversible | H2O + N6-Acetyl-LL-2,6-diaminoheptanedioate -> LL-2,6-Diaminoheptanedioate + Acetate | cytosol | - | 1157384.3.445_17.peg | -
LYSDC: lysine decarboxylase | H+ + L-lysine -> 1,5-Diaminopentane + CO2 | cytosol | 4.1.1.18 | - | -

Genes: 1157384.3.1091.peg, 1157384.3.1496.peg, 1157384.3.1139.peg, 1157384.3.1092.peg, 1157384.3.445_17.peg, SOA_RS07020